Glycolysis / Gluconeogenesis in Sphingopyxis terrae subsp. terrae NBRC 15098
Subsystem of KBase model GCF_001610975.1, a genome-scale metabolic model of Sphingopyxis terrae subsp. terrae NBRC 15098. It holds 18 reactions and 29 genes.
The model file names no subsystems; reactions are grouped by the subsystem or pathway that their identifiers have in BiGG, VMH, KEGG or MetaCyc, so a group may be only a fragment of its pathway.

- ATP + Oxaloacetate -> ADP + CO2 + Phosphoenolpyruvate in the cytosol. ATP:oxaloacetate carboxy-lyase (transphosphorylating;phosphoenolpyruvate-forming) (EC 4.1.1.49), encoded by AOA14_RS02425. KEGG R00341.
- ATP + Pyruvate <-> ADP + Phosphoenolpyruvate + H+ in the cytosol. ATP:pyruvate 2-O-phosphotransferase (EC 2.7.1.40), encoded by AOA14_RS13025. KEGG R00200.
- 2-Phospho-D-glycerate <-> H2O + Phosphoenolpyruvate in the cytosol. 2-phospho-D-glycerate hydro-lyase (phosphoenolpyruvate-forming) (EC 4.2.1.11), encoded by AOA14_RS13220 and AOA14_RS11055. KEGG R00658.
- NAD + Phosphate + Glyceraldehyde3-phosphate <-> NADH + H+ + 1,3-Bisphospho-D-glycerate in the cytosol. D-Glyceraldehyde-3-phosphate:NAD+ oxidoreductase(phosphorylating) (EC 1.2.1.12, 1.2.1.59), encoded by AOA14_RS15220. KEGG R01061.
- ATP + 3-Phosphoglycerate <-> ADP + 1,3-Bisphospho-D-glycerate in the cytosol. ATP:3-phospho-D-glycerate 1-phosphotransferase (EC 2.7.2.3), encoded by AOA14_RS15225. KEGG R01512.
- NAD + L-Lactate <-> NADH + Pyruvate + H+ in the cytosol. (S)-Lactate:NAD+ oxidoreductase (EC 1.1.1.27), encoded by AOA14_RS04205. KEGG R00703.
- Pyruvate + TPP + H+ -> CO2 + 2-Hydroxyethyl-ThPP in the cytosol. pyruvate:thiamin diphosphate acetaldehydetransferase (decarboxylating) (EC 1.2.4.1, 2.2.1.6, 4.1.1.1), encoded by (AOA14_RS17305 and AOA14_RS11330 and AOA14_RS17310) or (AOA14_RS13235 and AOA14_RS13230). KEGG R00014.
- Lipoamide + 2-Hydroxyethyl-ThPP <-> TPP + S-Acetyldihydrolipoamide in the cytosol. 2-(alpha-Hydroxyethyl)thiamine diphosphate:lipoamide (EC 1.2.4.1), encoded by AOA14_RS13235 and AOA14_RS13230. KEGG R03270.
- Acetyl-CoA + Dihydrolipoamide <-> CoA + S-Acetyldihydrolipoamide in the cytosol. acetyl-CoA:enzyme N6-(dihydrolipoyl)lysine S-acetyltransferase (EC 2.3.1.12), encoded by AOA14_RS14760. KEGG R02569.
- Glyceraldehyde3-phosphate <-> Glycerone-phosphate in the cytosol. D-glyceraldehyde-3-phosphate aldose-ketose-isomerase (EC 5.3.1.1), encoded by AOA14_RS16920. KEGG R01015.
- ATP + beta-D-Glucose <-> ADP + H+ + beta-D-Glucose 6-phosphate in the cytosol. ATP:beta-D-glucose 6-phosphotransferase (EC 2.7.1.1, 2.7.1.2), encoded by AOA14_RS13825. KEGG R01600.
- beta-D-Glucose 6-phosphate <-> D-fructose-6-phosphate in the cytosol. beta-D-Glucose 6-phosphate ketol-isomerase (EC 5.3.1.9), encoded by AOA14_RS16590. KEGG R03321.
- D-glucose-6-phosphate <-> beta-D-Glucose 6-phosphate in the cytosol. alpha-D-Glucose 6-phosphate ketol-isomerase (EC 5.1.3.15, 5.3.1.9), encoded by AOA14_RS16590. KEGG R02739.
- 2-Phospho-D-glycerate <-> 3-Phosphoglycerate in the cytosol. 2-Phospho-D-glycerate 2,3-phosphomutase (EC 5.4.2.1, 5.4.2.11, 5.4.2.12), encoded by AOA14_RS07945. KEGG R01518.
- NAD + Ethanol <-> NADH + H+ + Acetaldehyde in the cytosol. Ethanol:NAD+ oxidoreductase (EC 1.1.1.1, 1.1.1.71), encoded by AOA14_RS07410 and AOA14_RS06205 and AOA14_RS04935 and AOA14_RS09835. KEGG R00754.
- H2O + NAD + Acetaldehyde -> NADH + Acetate + 2 H+ in the cytosol. Acetaldehyde:NAD+ oxidoreductase (EC 1.2.1.3, 1.2.1.5), encoded by AOA14_RS03655 and AOA14_RS14065 and AOA14_RS18355 and AOA14_RS18665 and AOA14_RS11335. KEGG R00710.
- ATP + CoA + Acetate <-> PPi + AMP + Acetyl-CoA + H+ in the cytosol. Acetate:CoA ligase (AMP-forming) (EC 6.2.1.1), encoded by AOA14_RS00465 and AOA14_RS11400 and AOA14_RS00445. KEGG R00235.
- D-glucose-6-phosphate -> Glucose-1-phosphate in the cytosol. alpha-D-Glucose 1-phosphate 1,6-phosphomutase (EC 5.4.2.2, 5.4.2.5), no gene assigned. KEGG R08639.